A KEGG organism pathway
Organism: Actinopolyspora erythraea (Prokaryotes > Bacteria > Actinomycetota > Actinopolyspora)
Projected from a reference pathway through KEGG orthologs, so not all of it need apply to this organism.
Only part of this genome's gene assignments is listed here.

## Reaction sequence 1 (genes listed for only part of it)
1. Chorismate => Anthranilate. Chorismate + Ammonia <=> Anthranilate + Pyruvate + H2O (R00985, EC 4.1.3.27). Catalysed by anthranilate synthase component I: CDG81_08090, CDG81_20660; anthranilate synthase component II: CDG81_20655. Alternatively: Chorismate + L-Glutamine <=> Anthranilate + Pyruvate + L-Glutamate (R00986, EC 4.1.3.27). Catalysed by anthranilate synthase component I: CDG81_08090, CDG81_20660; anthranilate synthase component II: CDG81_20655.
2. Anthranilate => N-(5-Phospho-D-ribosyl)anthranilate. N-(5-Phospho-D-ribosyl)anthranilate + Diphosphate <=> Anthranilate + 5-Phospho-alpha-D-ribose 1-diphosphate (R01073, EC 2.4.2.18). Catalysed by anthranilate phosphoribosyltransferase: trpD (CDG81_16245), trpD (CDG81_20650).
3. N-(5-Phospho-D-ribosyl)anthranilate <=> 1-(2-Carboxyphenylamino)-1-deoxy-D-ribulose 5-phosphate (R03509, EC 5.3.1.24). Catalysed by phosphoribosyl isomerase A: CDG81_08070.
4. 1-(2-Carboxyphenylamino)-1-deoxy-D-ribulose 5-phosphate => Indoleglycerol phosphate. Reaction R03508.
5. Indoleglycerol phosphate => L-Tryptophan. L-Serine + Indoleglycerol phosphate <=> L-Tryptophan + D-Glyceraldehyde 3-phosphate + H2O (R02722, EC 4.2.1.20). Catalysed by tryptophan synthase alpha chain: CDG81_20635; tryptophan synthase beta chain: trpB (CDG81_08105), trpB (CDG81_20640).

## Reaction sequence 2 (genes listed for only part of it)
1. 5-Phospho-alpha-D-ribose 1-diphosphate => 1-(5-Phospho-D-ribosyl)-ATP. Reaction R01071.
2. 1-(5-Phospho-D-ribosyl)-ATP => Phosphoribosyl-AMP. 1-(5-Phospho-D-ribosyl)-ATP + H2O <=> Phosphoribosyl-AMP + Diphosphate (R04035, EC 3.6.1.31). Catalysed by phosphoribosyl-ATP pyrophosphohydrolase: CDG81_14240.
3. Phosphoribosyl-AMP => 5-(5-Phospho-D-ribosylaminoformimino)-1-(5-phosphoribosyl)-imidazole-4-carboxamide. Reaction R04037.
4. 5-(5-Phospho-D-ribosylaminoformimino)-1-(5-phosphoribosyl)-imidazole-4-carboxamide <=> N-(5'-Phospho-D-1'-ribulosylformimino)-5-amino-1-(5''-phospho-D-ribosyl)-4-imidazolecarboxamide (R04640, EC 5.3.1.16). Catalysed by phosphoribosyl isomerase A: CDG81_08070.
5. N-(5'-Phospho-D-1'-ribulosylformimino)-5-amino-1-(5''-phospho-D-ribosyl)-4-imidazolecarboxamide => D-erythro-1-(Imidazol-4-yl)glycerol 3-phosphate. N-(5'-Phospho-D-1'-ribulosylformimino)-5-amino-1-(5''-phospho-D-ribosyl)-4-imidazolecarboxamide + L-Glutamine <=> D-erythro-1-(Imidazol-4-yl)glycerol 3-phosphate + 1-(5'-Phosphoribosyl)-5-amino-4-imidazolecarboxamide + L-Glutamate (R04558, EC 4.3.2.10). Catalysed by imidazole glycerol-phosphate synthase subunit HisF: CDG81_08075; imidazole glycerol-phosphate synthase subunit HisH: hisH (CDG81_08060).
6. D-erythro-1-(Imidazol-4-yl)glycerol 3-phosphate => 3-(Imidazol-4-yl)-2-oxopropyl phosphate. Reaction R03457.
7. 3-(Imidazol-4-yl)-2-oxopropyl phosphate => L-Histidinol phosphate. L-Histidinol phosphate + 2-Oxoglutarate <=> 3-(Imidazol-4-yl)-2-oxopropyl phosphate + L-Glutamate (R03243, EC 2.6.1.9). Catalysed by histidinol-phosphate aminotransferase: hisC (CDG81_00865).
8. L-Histidinol phosphate => L-Histidinol. L-Histidinol phosphate + H2O <=> L-Histidinol + Orthophosphate (R03013, EC 3.1.3.15). Catalysed by histidinol-phosphatase: hisN (CDG81_03955).
9. L-Histidinol => L-Histidinal. L-Histidinol + NAD+ <=> L-Histidinal + NADH + H+ (R03012, EC 1.1.1.23). Catalysed by histidinol dehydrogenase: hisD (CDG81_08030).
10. L-Histidinal => L-Histidine. L-Histidinal + H2O + NAD+ <=> L-Histidine + NADH + H+ (R01163, EC 1.1.1.23). Catalysed by histidinol dehydrogenase: hisD.

## Reaction sequence 3
1. L-Glutamate => N-Acetyl-L-glutamate. Acetyl-CoA + L-Glutamate <=> CoA + N-Acetyl-L-glutamate (R00259, EC 2.3.1.1). Catalysed by amino-acid N-acetyltransferase: CDG81_07750; glutamate N-acetyltransferase / amino-acid N-acetyltransferase: CDG81_09895; N-acetylglutamate synthase: CDG81_20355.
2. N-Acetyl-L-glutamate => N-Acetyl-L-glutamate 5-phosphate. ATP + N-Acetyl-L-glutamate <=> ADP + N-Acetyl-L-glutamate 5-phosphate (R02649, EC 2.7.2.8). Catalysed by acetylglutamate kinase: argB (CDG81_09900).
3. N-Acetyl-L-glutamate 5-phosphate => N-Acetyl-L-glutamate 5-semialdehyde. N-Acetyl-L-glutamate 5-semialdehyde + Orthophosphate + NADP+ <=> N-Acetyl-L-glutamate 5-phosphate + NADPH + H+ (R03443, EC 1.2.1.38). Catalysed by N-acetyl-gamma-glutamyl-phosphate reductase: CDG81_09890.
4. N-Acetyl-L-glutamate 5-semialdehyde => N-Acetylornithine. N-Acetylornithine + 2-Oxoglutarate <=> N-Acetyl-L-glutamate 5-semialdehyde + L-Glutamate (R02283, EC 2.6.1.11). Catalysed by acetylornithine/N-succinyldiaminopimelate aminotransferase: CDG81_09905.
5. N-Acetylornithine => L-Ornithine. N-Acetylornithine + L-Glutamate <=> L-Ornithine + N-Acetyl-L-glutamate (R02282, EC 2.3.1.35). Catalysed by glutamate N-acetyltransferase / amino-acid N-acetyltransferase: CDG81_09895.

## Reaction sequence 4 (genes listed for only part of it)
1. Glycerone phosphate <=> D-Glyceraldehyde 3-phosphate. D-Glyceraldehyde 3-phosphate <=> Glycerone phosphate (R01015, EC 5.3.1.1). Catalysed by triosephosphate isomerase (TIM): CDG81_05565.
2. D-Glyceraldehyde 3-phosphate <=> 3-Phospho-D-glyceroyl phosphate. D-Glyceraldehyde 3-phosphate + Orthophosphate + NAD+ <=> 3-Phospho-D-glyceroyl phosphate + NADH + H+ (R01061, EC 1.2.1.12). Catalysed by glyceraldehyde 3-phosphate dehydrogenase (phosphorylating): gap (CDG81_14855).
3. 3-Phospho-D-glyceroyl phosphate <=> 3-Phospho-D-glycerate. ATP + 3-Phospho-D-glycerate <=> ADP + 3-Phospho-D-glyceroyl phosphate (R01512, EC 2.7.2.3). Catalysed by phosphoglycerate kinase: pgk (CDG81_14850).
4. 3-Phospho-D-glycerate <=> 2-Phospho-D-glycerate. Reaction R01518.
5. 2-Phospho-D-glycerate <=> Phosphoenolpyruvate. Reaction R00658.
6. Phosphoenolpyruvate => Pyruvate. ATP + Pyruvate <=> ADP + Phosphoenolpyruvate (R00200, EC 2.7.1.40). Catalysed by pyruvate kinase: pyk (CDG81_08155).

## Reaction sequence 5
1. L-Aspartate => 4-Phospho-L-aspartate. ATP + L-Aspartate <=> ADP + 4-Phospho-L-aspartate (R00480, EC 2.7.2.4). Catalysed by aspartate kinase: CDG81_13735.
2. 4-Phospho-L-aspartate => L-Aspartate 4-semialdehyde. L-Aspartate 4-semialdehyde + Orthophosphate + NADP+ <=> 4-Phospho-L-aspartate + NADPH + H+ (R02291, EC 1.2.1.11). Catalysed by aspartate-semialdehyde dehydrogenase: CDG81_01095.
3. L-Aspartate 4-semialdehyde => L-2,4-Diaminobutanoate. L-Glutamate + L-Aspartate 4-semialdehyde <=> 2-Oxoglutarate + L-2,4-Diaminobutanoate (R06977, EC 2.6.1.76). Catalysed by diaminobutyrate-2-oxoglutarate transaminase: ectB (CDG81_02195), ectB (CDG81_13690).
4. L-2,4-Diaminobutanoate => N(gamma)-Acetyldiaminobutyrate. L-2,4-Diaminobutanoate + Acetyl-CoA <=> N(gamma)-Acetyldiaminobutyrate + CoA (R06978, EC 2.3.1.178). Catalysed by L-2,4-diaminobutyric acid acetyltransferase: ectA (CDG81_02190), ectA (CDG81_13695).
5. N(gamma)-Acetyldiaminobutyrate => Ectoine. N(gamma)-Acetyldiaminobutyrate <=> H2O + Ectoine (R06979, EC 4.2.1.108). Catalysed by L-ectoine synthase: ectC (CDG81_02200), ectC (CDG81_13715).

## Reaction sequence 6
1. Oxaloacetate + Acetyl-CoA => Citrate. Citrate + CoA <=> Acetyl-CoA + H2O + Oxaloacetate (R00351, EC 2.3.3.1). Catalysed by citrate synthase: CDG81_02890.
2. Citrate => Isocitrate. Citrate <=> cis-Aconitate + H2O (R01325, EC 4.2.1.3). Catalysed by aconitate hydratase A / 2-methylisocitrate dehydratase: acnA (CDG81_09275). Then: Isocitrate <=> cis-Aconitate + H2O (R01900, EC 4.2.1.3). Catalysed by aconitate hydratase A / 2-methylisocitrate dehydratase: acnA. Alternatively: Citrate <=> Isocitrate (R01324, EC 4.2.1.3). Catalysed by aconitate hydratase A / 2-methylisocitrate dehydratase: acnA.
3. Isocitrate => 2-Oxoglutarate. Isocitrate + NADP+ <=> Oxalosuccinate + NADPH + H+ (R01899, EC 1.1.1.42). Catalysed by isocitrate dehydrogenase: CDG81_19235. Then: Oxalosuccinate <=> 2-Oxoglutarate + CO2 (R00268, EC 1.1.1.42). Catalysed by isocitrate dehydrogenase: CDG81_19235. Alternatively: Isocitrate + NADP+ <=> 2-Oxoglutarate + CO2 + NADPH + H+ (R00267, EC 1.1.1.42). Catalysed by isocitrate dehydrogenase: CDG81_19235.

## Reaction sequence 7
1. Carbamoyl phosphate + L-Ornithine => L-Citrulline. Carbamoyl phosphate + L-Ornithine <=> Orthophosphate + L-Citrulline (R01398, EC 2.1.3.3). Catalysed by ornithine carbamoyltransferase: argF (CDG81_09910).
2. L-Citrulline + L-Aspartate => N-(L-Arginino)succinate. ATP + L-Citrulline + L-Aspartate <=> AMP + Diphosphate + N-(L-Arginino)succinate (R01954, EC 6.3.4.5). Catalysed by argininosuccinate synthase: CDG81_09920.
3. N-(L-Arginino)succinate => L-Arginine + Fumarate. N-(L-Arginino)succinate <=> Fumarate + L-Arginine (R01086, EC 4.3.2.1). Catalysed by argininosuccinate lyase: argH (CDG81_09925).

## Reaction sequence 8 (genes listed for only part of it)
1. L-Aspartate => 4-Phospho-L-aspartate. Reaction R00480 (CDG81_13735), as in step 1 of reaction sequence 5.
2. 4-Phospho-L-aspartate => L-Aspartate 4-semialdehyde. Reaction R02291 (CDG81_01095), as in step 2 of reaction sequence 5.
3. L-Aspartate 4-semialdehyde => (2S,4S)-4-Hydroxy-2,3,4,5-tetrahydrodipicolinate. L-Aspartate 4-semialdehyde + Pyruvate <=> (2S,4S)-4-Hydroxy-2,3,4,5-tetrahydrodipicolinate + H2O (R10147, EC 4.3.3.7). Catalysed by 4-hydroxy-tetrahydrodipicolinate synthase: dapA (CDG81_07720).
4. (2S,4S)-4-Hydroxy-2,3,4,5-tetrahydrodipicolinate => 2,3,4,5-Tetrahydrodipicolinate. Reaction R04198 or R04199.
5. 2,3,4,5-Tetrahydrodipicolinate => N-Succinyl-2-L-amino-6-oxoheptanedioate. Succinyl-CoA + 2,3,4,5-Tetrahydrodipicolinate + H2O <=> CoA + N-Succinyl-2-L-amino-6-oxoheptanedioate (R04365, EC 2.3.1.117). Catalysed by 2,3,4,5-tetrahydropyridine-2,6-dicarboxylate N-succinyltransferase: dapD (CDG81_17695).
6. N-Succinyl-2-L-amino-6-oxoheptanedioate => N-Succinyl-LL-2,6-diaminoheptanedioate. N-Succinyl-LL-2,6-diaminoheptanedioate + 2-Oxoglutarate <=> N-Succinyl-2-L-amino-6-oxoheptanedioate + L-Glutamate (R04475, EC 2.6.1.17). Catalysed by acetylornithine/N-succinyldiaminopimelate aminotransferase: CDG81_09905.
7. N-Succinyl-LL-2,6-diaminoheptanedioate => LL-2,6-Diaminoheptanedioate. Reaction R02734.
8. LL-2,6-Diaminoheptanedioate => meso-2,6-Diaminoheptanedioate. Reaction R02735.
9. meso-2,6-Diaminoheptanedioate => L-Lysine. meso-2,6-Diaminoheptanedioate <=> L-Lysine + CO2 (R00451, EC 4.1.1.20). Catalysed by diaminopimelate decarboxylase: CDG81_13670.

## Reaction sequence 9 (genes listed for only part of it)
1. Pyruvate => (R)-2-Methylmalate. Reaction R07399.
2. (R)-2-Methylmalate => 2-Methylmaleate. (R)-2-Methylmalate <=> 2-Methylmaleate + H2O (R03896, EC 4.2.1.35). Catalysed by 3-isopropylmalate/(R)-2-methylmalate dehydratase large subunit: leuC (CDG81_06950); 3-isopropylmalate/(R)-2-methylmalate dehydratase small subunit: leuD (CDG81_06955).
3. 2-Methylmaleate => D-erythro-3-Methylmalate. 2-Methylmaleate + H2O <=> D-erythro-3-Methylmalate (R03898, EC 4.2.1.35). Catalysed by 3-isopropylmalate/(R)-2-methylmalate dehydratase large subunit: leuC; 3-isopropylmalate/(R)-2-methylmalate dehydratase small subunit: leuD.
4. D-erythro-3-Methylmalate => 2-Oxobutanoate. 2-Oxobutanoate + CO2 + NADH + H+ <=> D-erythro-3-Methylmalate + NAD+ (R00994, EC 1.1.1.85). Catalysed by 3-isopropylmalate dehydrogenase: CDG81_06900.

## Further reactions
- (R)-2,3-Dihydroxy-3-methylbutanoate => 3-Methyl-2-oxobutanoic acid. (R)-2,3-Dihydroxy-3-methylbutanoate <=> 3-Methyl-2-oxobutanoic acid + H2O (R04441, EC 4.2.1.9). Catalysed by dihydroxy-acid dehydratase: CDG81_06865.
- 3-Methyl-2-oxobutanoic acid <=> L-Valine. L-Valine + 2-Oxoglutarate <=> 3-Methyl-2-oxobutanoic acid + L-Glutamate (R01214, EC 2.6.1.42). Catalysed by branched-chain amino acid aminotransferase: CDG81_16330.
- (R)-2,3-Dihydroxy-3-methylpentanoate => (S)-3-Methyl-2-oxopentanoic acid. (R)-2,3-Dihydroxy-3-methylpentanoate <=> (S)-3-Methyl-2-oxopentanoic acid + H2O (R05070, EC 4.2.1.9). Catalysed by dihydroxy-acid dehydratase: CDG81_06865.
- (S)-3-Methyl-2-oxopentanoic acid <=> L-Isoleucine. L-Isoleucine + 2-Oxoglutarate <=> (S)-3-Methyl-2-oxopentanoic acid + L-Glutamate (R02199, EC 2.6.1.42). Catalysed by branched-chain amino acid aminotransferase: CDG81_16330.
- Phosphoenolpyruvate + D-Erythrose 4-phosphate => 2-Dehydro-3-deoxy-D-arabino-heptonate 7-phosphate. Phosphoenolpyruvate + D-Erythrose 4-phosphate + H2O <=> 2-Dehydro-3-deoxy-D-arabino-heptonate 7-phosphate + Orthophosphate (R01826, EC 2.5.1.54). Catalysed by 3-deoxy-7-phosphoheptulonate synthase: CDG81_12745, CDG81_16145, CDG81_16860, CDG81_20630.
- 3-Dehydroquinate => 3-Dehydroshikimate. 3-Dehydroquinate <=> 3-Dehydroshikimate + H2O (R03084, EC 4.2.1.10). Catalysed by 3-dehydroquinate dehydratase II: aroQ (CDG81_15100).
- Shikimate 3-phosphate => 5-O-(1-Carboxyvinyl)-3-phosphoshikimate. Phosphoenolpyruvate + Shikimate 3-phosphate <=> Orthophosphate + 5-O-(1-Carboxyvinyl)-3-phosphoshikimate (R03460, EC 2.5.1.19). Catalysed by 3-phosphoshikimate 1-carboxyvinyltransferase: aroA (CDG81_04365).
- S-Adenosyl-L-homocysteine => S-Ribosyl-L-homocysteine. S-Adenosyl-L-homocysteine + H2O <=> S-Ribosyl-L-homocysteine + Adenine (R00194, EC 3.2.2.9). Catalysed by adenosylhomocysteine nucleosidase: CDG81_12025, CDG81_13030.
- L-Arginine => L-Ornithine + Urea. L-Arginine + H2O <=> L-Ornithine + Urea (R00551, EC 3.5.3.1). Catalysed by arginase: CDG81_03140.
- D-Xylulose 5-phosphate <=> D-Ribulose 5-phosphate. D-Ribulose 5-phosphate <=> D-Xylulose 5-phosphate (R01529, EC 5.1.3.1). Catalysed by ribulose-phosphate 3-epimerase: rpe (CDG81_14915).
- O-Phospho-L-homoserine => L-Threonine. O-Phospho-L-homoserine + H2O <=> L-Threonine + Orthophosphate (R01466, EC 4.2.3.1). Catalysed by threonine synthase: CDG81_05985.
- D-Fructose 6-phosphate <=> D-Fructose 1,6-bisphosphate. ATP + D-Fructose 6-phosphate <=> ADP + D-Fructose 1,6-bisphosphate (R00756, EC 2.7.1.11). Catalysed by ATP-dependent phosphofructokinase / diphosphate-dependent phosphofructokinase: CDG81_16150.
- D-Fructose 1,6-bisphosphate <=> D-Glyceraldehyde 3-phosphate. D-Fructose 1,6-bisphosphate <=> Glycerone phosphate + D-Glyceraldehyde 3-phosphate (R01068, EC 4.1.2.13). Catalysed by fructose-bisphosphate aldolase, class I: CDG81_11275.
- (S)-1-Pyrroline-5-carboxylate => L-Proline. L-Proline + NADP+ <=> (S)-1-Pyrroline-5-carboxylate + NADPH + H+ (R01251, EC 1.5.1.2). Catalysed by pyrroline-5-carboxylate reductase: proC (CDG81_20955).
- O-Phospho-L-serine => L-Serine. O-Phospho-L-serine + H2O <=> L-Serine + Orthophosphate (R00582, EC 3.1.3.3). Catalysed by phosphoserine phosphatase: serB (CDG81_16755).
- Phenylpyruvate => L-Phenylalanine. L-Phenylalanine + 2-Oxoglutarate <=> Phenylpyruvate + L-Glutamate (R00694, EC 2.6.1.1, 2.6.1.9). Catalysed by aspartate aminotransferase: CDG81_20255; histidinol-phosphate aminotransferase: hisC.
- 3-(4-Hydroxyphenyl)pyruvate => L-Tyrosine. L-Tyrosine + 2-Oxoglutarate <=> 3-(4-Hydroxyphenyl)pyruvate + L-Glutamate (R00734, EC 2.6.1.1, 2.6.1.9). Catalysed by aspartate aminotransferase: CDG81_20255; histidinol-phosphate aminotransferase: hisC.
- Pyruvate => Oxaloacetate. ATP + Pyruvate + HCO3- <=> ADP + Orthophosphate + Oxaloacetate (R00344, EC 6.4.1.1). Catalysed by pyruvate carboxylase: CDG81_07050.
- 3-Methyl-2-oxobutanoic acid => alpha-Isopropylmalate. alpha-Isopropylmalate + CoA <=> Acetyl-CoA + 3-Methyl-2-oxobutanoic acid + H2O (R01213, EC 2.3.3.13). Catalysed by 2-isopropylmalate synthase: leuA (CDG81_01060), CDG81_06905.
- alpha-Isopropylmalate => (2R,3S)-3-Isopropylmalate. (2R,3S)-3-Isopropylmalate <=> alpha-Isopropylmalate (R10170, EC 4.2.1.33). Catalysed by 3-isopropylmalate/(R)-2-methylmalate dehydratase large subunit: leuC; 3-isopropylmalate/(R)-2-methylmalate dehydratase small subunit: leuD.
- (2R,3S)-3-Isopropylmalate => 4-Methyl-2-oxopentanoate. (2R,3S)-3-Isopropylmalate + NAD+ <=> 4-Methyl-2-oxopentanoate + CO2 + NADH + H+ (R10052, EC 1.1.1.85). Catalysed by 3-isopropylmalate dehydrogenase: CDG81_06900.
- L-Aspartate <=> Oxaloacetate. L-Aspartate + 2-Oxoglutarate <=> Oxaloacetate + L-Glutamate (R00355, EC 2.6.1.1). Catalysed by aspartate aminotransferase: CDG81_20255.
- L-Aspartate => L-Asparagine. ATP + L-Aspartate + L-Glutamine + H2O <=> AMP + Diphosphate + L-Asparagine + L-Glutamate (R00578, EC 6.3.5.4). Catalysed by asparagine synthase (glutamine-hydrolysing): asnB (CDG81_07100), asnB (CDG81_13320), asnB (CDG81_16275), asnB (CDG81_16865), asnB (CDG81_21385).
- L-Glutamate => L-Glutamine. ATP + L-Glutamate + Ammonia <=> ADP + Orthophosphate + L-Glutamine (R00253, EC 6.3.1.2). Catalysed by glutamine synthetase: glnA (CDG81_06740), glnA (CDG81_16415).
- L-Glutamine => L-Glutamate. 2 L-Glutamate + NADP+ <=> L-Glutamine + 2-Oxoglutarate + NADPH + H+ (R00114, EC 1.4.1.13). Catalysed by glutamate synthase (NADPH) large chain: CDG81_10115; glutamate synthase (NADPH) small chain: gltD (CDG81_10120).
- L-Threonine <=> Glycine. L-Threonine <=> Glycine + Acetaldehyde (R00751, EC 4.1.2.48). Catalysed by threonine aldolase: CDG81_22255.
- (S)-1-Pyrroline-5-carboxylate => L-Proline. L-Proline + NAD+ <=> (S)-1-Pyrroline-5-carboxylate + NADH + H+ (R01248, EC 1.5.1.2). Catalysed by pyrroline-5-carboxylate reductase: proC.
- L-Histidinol => L-Histidine. L-Histidinol + 2 NAD+ + H2O <=> L-Histidine + 2 NADH + 2 H+ (R01158, EC 1.1.1.23). Catalysed by histidinol dehydrogenase: hisD.
- L-Leucine <=> 4-Methyl-2-oxopentanoate. L-Leucine + 2-Oxoglutarate <=> 4-Methyl-2-oxopentanoate + L-Glutamate (R01090, EC 2.6.1.42). Catalysed by branched-chain amino acid aminotransferase: CDG81_16330.

Name of this pathway: Biosynthesis of amino acids - Actinopolyspora erythraea
KEGG pathway aey01230
Class: Pathway map

This map presents a modular architecture of the biosynthesis pathways of twenty amino acids, which may be viewed as consisting of the core part and its extensions. The core part is the KEGG module for conversion of three-carbon compounds from glyceraldehyde-3P to pyruvate, together with the pathways around serine and glycine. This KEGG module is the most conserved one in the KEGG MODULE database and is found in almost all the completely sequenced genomes. The extensions are the pathways containing the reaction modules RM001, RM033, RM032, and RM002 for biosynthesis of branched-chain amino acids (left) and basic amino acids (bottom), and the pathways for biosynthesis of histidine and aromatic amino acids (top right). It is interesting to note that the so-called essential amino acids that cannot be synthesized in human and other organisms generally appear in these extensions. Furthermore, the bottom extension of basic amino acids appears to be most divergent containing multiple pathways for lysine biosynthesis and multiple gene sets for arginine biosynthesis.

## Modules complete in this genome
- Valine/isoleucine biosynthesis, pyruvate => valine / 2-oxobutanoate => isoleucine (M00019)
- Tryptophan biosynthesis, chorismate => tryptophan (M00023)
- Histidine biosynthesis, PRPP => histidine (M00026)
- Ornithine biosynthesis, glutamate => ornithine (M00028)
- Ectoine biosynthesis, aspartate => ectoine (M00033)
- Citrate cycle, first carbon oxidation, oxaloacetate => 2-oxoglutarate (M00010)
- Glycolysis, core module involving three-carbon compounds (M00002)
- Pentose phosphate pathway, non-oxidative phase, fructose-6P => ribose-5P (M00007)
- Proline biosynthesis, glutamate => proline (M00015)
- Isoleucine biosynthesis, threonine => 2-oxobutanoate => isoleucine (M00570)
- Leucine biosynthesis, 2-oxoisovalerate => 2-oxoisocaproate (M00432)
- Arginine biosynthesis, ornithine => arginine (M00844)
